lane122s000543_bin.1.p (franciscozorrilla/soil_auxo): Arginine and proline metabolism
Organism: an organism or community that the file does not name
23 reactions and 18 genes.
The model file names no subsystems; reactions are grouped by the subsystem or pathway that their identifiers have in BiGG, VMH, KEGG or MetaCyc, so a group may be only a fragment of its pathway.

reaction | equation | compartment | EC | gene rule | PMID
Aminobutyraldehyde dehydrogenase | 4-Aminobutanal + H2O + NAD+ → 4-Aminobutanoate + 2 H+ + NADH | cytosol | 1.2.1.-, 1.2.1.19, 1.2.1.3 | NODE_1_length_546875_cov_126_235881_308 or NODE_1_length_546875_cov_126_235881_321 | -
4-aminobutyrate transaminase | 4-Aminobutanoate + 2-Oxoglutarate → L-Glutamate + Succinic semialdehyde | cytosol | 2.6.1.19 | NODE_17_length_68392_cov_149_570929_22 or NODE_8_length_212778_cov_143_609913_84 | -
N-acetylglutamate synthase | Acetyl-CoA + L-Glutamate → N-Acetyl-L-glutamate + CoA + H+ | cytosol | 2.3.1.1 | NODE_20_length_47864_cov_138_699353_27 | -
Acetylornithine transaminase | N2-Acetyl-L-ornithine + 2-Oxoglutarate ⇌ N-Acetyl-L-glutamate 5-semialdehyde + L-Glutamate | cytosol | 2.6.1.11 | NODE_17_length_68392_cov_149_570929_22 | -
N-acetylornithine deacetylase | N-Acetyl-L-glutamate 5-semialdehyde + H2O → Acetate + L-Glutamate 5-semialdehyde | cytosol | - | NODE_6_length_220677_cov_180_328903_180 | -
L-glutamate 5-semialdehyde dehydratase (spontaneous) | L-Glutamate 5-semialdehyde → 1-Pyrroline-5-carboxylate + H2O + H+ | cytosol | - | none (spontaneous) | -
1-pyrroline-5-carboxylate dehydrogenase | 1-Pyrroline-5-carboxylate + 2 H2O + NAD+ → L-Glutamate + H+ + NADH | cytosol | 1.2.1.88, 1.5.1.12 | NODE_2_length_541724_cov_114_847661_128 or NODE_3_length_444554_cov_152_577850_115 | -
Glutamate 5-kinase | ATP + L-Glutamate → ADP + L-Glutamate 5-phosphate | cytosol | 2.7.2.11 | - | -
Glutamate-5-semialdehyde dehydrogenase | L-Glutamate 5-phosphate + H+ + NADPH → L-Glutamate 5-semialdehyde + NADP+ + Phosphate | cytosol | 1.2.1.41 | NODE_2_length_541724_cov_114_847661_373 | -
Pyrroline-5-carboxylate reductase | 1-Pyrroline-5-carboxylate + 2 H+ + NADPH → NADP+ + L-Proline | cytosol | 1.5.1.2 | NODE_3_length_444554_cov_152_577850_293 | -
Ornithine cyclodeaminase | Ornithine ⇌ Ammonium + L-Proline | cytosol | 4.3.1.12 | NODE_2_length_541724_cov_114_847661_130 | -
Proline dehydrogenase | FAD + L-Proline → 1-Pyrroline-5-carboxylate + FADH2 + H+ | cytosol | 1.5.-.-, 1.5.99.8 | NODE_2_length_541724_cov_114_847661_128 or NODE_3_length_444554_cov_152_577850_115 | -
Succinate-semialdehyde dehydrogenase (NAD) | H2O + NAD+ + Succinic semialdehyde → 2 H+ + NADH + Succinate | cytosol | 1.2.1.16, 1.2.1.24 | NODE_1_length_546875_cov_126_235881_321 or NODE_5_length_231463_cov_126_097054_151 or NODE_8_length_212778_cov_143_609913_18 or NODE_8_length_212778_cov_143_609913_72 | -
Succinate-semialdehyde dehydrogenase (NADP) | H2O + NADP+ + Succinic semialdehyde → 2 H+ + NADPH + Succinate | cytosol | 1.2.1.16, 1.2.1.79 | NODE_1_length_546875_cov_126_235881_321 or NODE_8_length_212778_cov_143_609913_18 or NODE_8_length_212778_cov_143_609913_72 | -
Acetylornithine deacetylase | N2-Acetyl-L-ornithine + H2O → Acetate + Ornithine | cytosol | 3.5.1.14, 3.5.1.16 | NODE_6_length_220677_cov_180_328903_180 | -
Ornithine Decarboxylase | H+ + Ornithine → CO2 + Putrescine | cytosol | 4.1.1.17 | NODE_13_length_81004_cov_128_208608_76 | -
Aminopeptidase (pro-gly) | H2O + L-Prolinylglycine → Glycine + L-Proline | cytosol | - | NODE_18_length_67007_cov_162_505304_18 | -
Argininosuccinate synthase | L-Aspartate + ATP + L-Citrulline → AMP + N(omega)-(L-Arginino)succinate + H+ + Diphosphate | cytosol | 6.3.4.5 | NODE_17_length_68392_cov_149_570929_54 | -
Argininosuccinate lyase | N(omega)-(L-Arginino)succinate ⇌ L-Arginine + Fumarate | cytosol | 4.3.2.1 | NODE_17_length_68392_cov_149_570929_54 | -
Carbamoyl-phosphate synthase (glutamine-hydrolysing) | 2 ATP + L-Glutamine + H2O + Bicarbonate → 2 ADP + Carbamoyl phosphate + L-Glutamate + 2 H+ + Phosphate | cytosol | 6.3.5.5 | NODE_2_length_541724_cov_114_847661_296 | -
L hydroxyproline reductase  NADP | L 1 Pyrroline 3 hydroxy 5 carboxylate + 2 H+ + NADPH ⇌ Trans 4 Hydroxy L proline + NADP+ | cytosol | 1.5.1.12, 1.5.1.2 | - | -
Trans-4-Hydroxy-L-proline:NAD+ 5-oxidoreductase Arginine and proline metabolism EC:1.5.1.2 | Trans 4 Hydroxy L proline + NAD+ ⇌ L 1 Pyrroline 3 hydroxy 5 carboxylate + 2 H+ + NADH | cytosol | 1.5.1.12, 1.5.1.2 | NODE_3_length_444554_cov_152_577850_115 | -
L-1-pyrroline-3-hydroxy-5-carboxylate dehydrogenase | L 1 Pyrroline 3 hydroxy 5 carboxylate + 2 H2O + NAD+ → L erythro 4 Hydroxyglutamate + H+ + NADH | cytosol | 1.2.1.88, 1.5.1.12 | NODE_3_length_444554_cov_152_577850_115 | -

Genes: NODE_17_length_68392_cov_149_570929_22, NODE_8_length_212778_cov_143_609913_84, NODE_1_length_546875_cov_126_235881_308, NODE_1_length_546875_cov_126_235881_321, NODE_20_length_47864_cov_138_699353_27, NODE_6_length_220677_cov_180_328903_180, NODE_18_length_67007_cov_162_505304_18, NODE_17_length_68392_cov_149_570929_54, NODE_2_length_541724_cov_114_847661_296, NODE_2_length_541724_cov_114_847661_373, NODE_3_length_444554_cov_152_577850_115, NODE_2_length_541724_cov_114_847661_130, NODE_13_length_81004_cov_128_208608_76, NODE_2_length_541724_cov_114_847661_128, NODE_3_length_444554_cov_152_577850_293, NODE_5_length_231463_cov_126_097054_151, NODE_8_length_212778_cov_143_609913_18, NODE_8_length_212778_cov_143_609913_72